One subsystem of Model Exported from COBRA Toolbox (emilpaulitz/PCM), a genome-scale metabolic model of an organism or community that the file does not name: 13 reactions and 31 genes.

1. D-glyceraldehyde-3-phosphate aldose-ketose-isomerase, EC 5.3.1.1
   Glyceraldehyde 3-phosphate <=> Dihydroxyacetone phosphate  (chloroplast)
   Genes: LOC117845549

2. D-fructose 1-phosphate D-glyceraldehyde-3-phosphate-lyase, EC 4.1.2.13
   D-Fructose 1-phosphate <=> 2 H+, proton + Dihydroxyacetone phosphate + D-Glyceraldehyde  (chloroplast)
   Genes: LOC117833916 or LOC117854880 or LOC117863190 or lcl_NC_048267.1_prot_XP_034593033.1_914 or lcl_NC_048269.1_prot_XP_034602696.1_3466 or lcl_NC_048270.1_prot_XP_034569399.1_565

3. ATP:D-fructose-6-phosphate 1-phosphotransferase, EC 2.7.1.11
   Adenosine 5-triphosphate + H+, proton + D-Fructose 6-phosphate => Adenosine 5-diphosphate + Fructose 1,6-bisphosphate  (chloroplast)
   Genes: LOC117861651

4. ATP:D-fructose 6-phosphotransferase, EC 2.7.1.1, 2.7.1.4
   Adenosine 5-triphosphate + H+, proton + D-Fructose => Adenosine 5-diphosphate + D-Fructose 6-phosphate  (chloroplast)
   Genes: LOC117853823

5. ATP:D-fructose-6-phosphate 2-phosphotransferase, EC 2.7.1.105
   Adenosine 5-triphosphate + H+, proton + D-Fructose 6-phosphate => Adenosine 5-diphosphate + beta-D-Fructose 2,6-bisphosphate  (chloroplast)
   Genes: Potri.014G145900 or Potri.005G037900 or Potri.001G279100 or Potri.009G073800
   Note: Evidence and GPR from Uniprot or BRENDA

6. D-mannose 6-phosphate 1,6-phosphomutase, EC 5.4.2.8
   2 H+, proton + D-Mannose 6-phosphate <=> D-Mannose 1-phosphate  (chloroplast)
   Genes: lcl_NC_048264.1_prot_XP_034581576.1_1438 or lcl_NC_048264.1_prot_XP_034581578.1_1437
   Note: Evidence and GPR from Uniprot or BRENDA

7. GDP:D-mannose-1-phosphate guanylyltransferase, EC 2.7.7.22
   Guanosine diphosphate + H+, proton + D-Mannose 1-phosphate => Orthophosphate + GDP-mannose  (chloroplast)
   Genes: Potri.008G060100 or Potri.010G198800 or Potri.008G006700 or Potri.006G090300 or Potri.001G355600 or Potri.011G087200 or Potri.017G126100
   Note: Evidence and GPR from Uniprot or BRENDA

8. GDP-alpha-D-mannose 4,6-hydro-lyase (GDP-4-dehydro-alpha-D-rhamnose-forming);, EC 4.2.1.47
   GDP-mannose => H2O, water + GDP-4-dehydro-6-deoxy-D-mannose  (chloroplast)
   Genes: Potri.005G116200 or Potri.007G013900
   Note: Evidence and GPR from Uniprot or BRENDA

9. ATP:L-fucose 1-phosphotransferase, EC 2.7.1.52
   Adenosine 5-triphosphate + H+, proton + L-Fucose => Adenosine 5-diphosphate + L-Fucose 1-phosphate  (chloroplast)
   Genes: Potri.002G174800 or Potri.014G101400
   Note: Evidence and GPR from Uniprot or BRENDA

10. D-mannose-6-phosphate aldose-ketose-isomerase, EC 5.3.1.8
   2 H+, proton + D-Mannose 6-phosphate => D-Fructose 6-phosphate  (chloroplast)
   Genes: Potri.004G099100 or Potri.017G115500
   Note: Evidence and GPR from Uniprot or BRENDA

11. ATP:D-mannose 6-phosphotransferase, EC 2.7.1.1
   Adenosine 5-triphosphate + D-Mannose => Adenosine 5-diphosphate + H+, proton + D-Mannose 6-phosphate  (chloroplast)
   Genes: lcl_NC_048265.1_prot_XP_034585088.1_1953 or lcl_NC_048267.1_prot_XP_034596844.1_3603

12. 2-dehydro-3-deoxy-L-rhamnonate (S)-lactaldehyde lyase (pyruvate-forming), EC 4.1.2.53
   2-Dehydro-3-deoxy-L-rhamnonate => Pyruvate + H+, proton + (S)-Lactaldehyde  (chloroplast)
   Genes: lcl_NC_048271.1_prot_XP_034575694.1_5465
   Note: Evidence and GPR from Uniprot or BRENDA

13. D-glucitol:NADP+ 1-oxidoreductase, EC 1.1.1.21
   NADP+ + D-Sorbitol => NADPH + H+, proton + alpha-D-Glucose  (chloroplast)
   Genes: unknown gene
   Note: Evidence and GPR from Uniprot or BRENDA

Subsystem: Fructose and mannose metabolism